A KEGG organism pathway
Organism: Clarias gariepinus (North African catfish) (Eukaryotes > Animals > Fishes > Siluriformes) (part 1 of 3)
Projected from a reference pathway through KEGG orthologs, so not all of it need apply to this organism.

[Reaction sequence 1]
(1) Glycine <=> 5-Aminolevulinate. Succinyl-CoA + Glycine <=> 5-Aminolevulinate + CoA + CO2 (R00830, EC 2.3.1.37). Catalysed by 5-aminolevulinate synthase: alas1 (128511447), alas2 (128530534).
(2) 5-Aminolevulinate <=> Porphobilinogen. 2 5-Aminolevulinate <=> Porphobilinogen + 2 H2O (R00036, EC 4.2.1.24). Catalysed by porphobilinogen synthase: alad (128512656).
(3) Porphobilinogen <=> Hydroxymethylbilane. 4 Porphobilinogen + H2O <=> Hydroxymethylbilane + 4 Ammonia (R00084, EC 2.5.1.61). Catalysed by hydroxymethylbilane synthase: 128507932, hmbsa (128511769).
(4) Hydroxymethylbilane <=> Uroporphyrinogen III. Hydroxymethylbilane <=> Uroporphyrinogen III + H2O (R03165, EC 4.2.1.75). Catalysed by uroporphyrinogen-III synthase: uros (128541753).
(5) Uroporphyrinogen III <=> Coproporphyrinogen III. Uroporphyrinogen III <=> Coproporphyrinogen III + 4 CO2 (R03197, EC 4.1.1.37). Catalysed by uroporphyrinogen decarboxylase: urod (128513114).
(6) Coproporphyrinogen III <=> Protoporphyrinogen IX. Coproporphyrinogen III + Oxygen <=> Protoporphyrinogen IX + 2 CO2 + 2 H2O (R03220, EC 1.3.3.3). Catalysed by coproporphyrinogen III oxidase: cpox (128530444).
(7) Protoporphyrinogen IX <=> Protoporphyrin. Protoporphyrinogen IX + 3 Oxygen <=> Protoporphyrin + 3 Hydrogen peroxide (R03222, EC 1.3.3.4). Catalysed by protoporphyrinogen/coproporphyrinogen III oxidase: ppox (128516955).
(8) Protoporphyrin <=> Heme. Protoporphyrin + Fe2+ <=> Heme + 2 H+ (R00310, EC 4.98.1.1). Catalysed by protoporphyrin/coproporphyrin ferrochelatase: fech (128507590).

[Reaction sequence 2]
(1) Acetyl-CoA <=> Acetoacetyl-CoA. 2 Acetyl-CoA <=> CoA + Acetoacetyl-CoA (R00238, EC 2.3.1.16, 2.3.1.9). Catalysed by acetyl-CoA C-acetyltransferase: acat2 (128514695), acat1 (128545373); acetyl-CoA acyltransferase 2: acaa2 (128529784); acetyl-CoA acyltransferase: hadhb (128509879); acetyl-CoA acyltransferase 1: acaa1 (128514194).
(2) Acetoacetyl-CoA + Acetyl-CoA <=> (S)-3-Hydroxy-3-methylglutaryl-CoA. (S)-3-Hydroxy-3-methylglutaryl-CoA + CoA <=> Acetyl-CoA + H2O + Acetoacetyl-CoA (R01978, EC 2.3.3.10). Catalysed by hydroxymethylglutaryl-CoA synthase: hmgcs1 (128505720).
(3) (S)-3-Hydroxy-3-methylglutaryl-CoA <=> (R)-Mevalonate. (R)-Mevalonate + CoA + 2 NADP+ <=> (S)-3-Hydroxy-3-methylglutaryl-CoA + 2 NADPH + 2 H+ (R02082, EC 1.1.1.34). Catalysed by hydroxymethylglutaryl-CoA reductase (NADPH): hmgcrb (128507318), hmgcra (128508941).
(4) (R)-Mevalonate <=> (R)-5-Phosphomevalonate. ATP + (R)-Mevalonate <=> ADP + (R)-5-Phosphomevalonate (R02245, EC 2.7.1.36). Catalysed by mevalonate kinase: mvk (128509172).
(5) (R)-5-Phosphomevalonate <=> (R)-5-Diphosphomevalonate. ATP + (R)-5-Phosphomevalonate <=> ADP + (R)-5-Diphosphomevalonate (R03245, EC 2.7.4.2). Catalysed by phosphomevalonate kinase: pmvk (128513184).
(6) (R)-5-Diphosphomevalonate <=> Isopentenyl diphosphate. ATP + (R)-5-Diphosphomevalonate <=> ADP + Orthophosphate + Isopentenyl diphosphate + CO2 (R01121, EC 4.1.1.33). Catalysed by diphosphomevalonate decarboxylase: mvda (128527971).
(7) Isopentenyl diphosphate <=> Dimethylallyl diphosphate (R01123, EC 5.3.3.2). Catalysed by isopentenyl-diphosphate Delta-isomerase: idi1 (128520040).

[Reaction sequence 3]
(1) Dimethylallyl diphosphate + Isopentenyl diphosphate <=> Geranyl diphosphate. Dimethylallyl diphosphate + Isopentenyl diphosphate <=> Diphosphate + Geranyl diphosphate (R01658, EC 2.5.1.1). Catalysed by farnesyl diphosphate synthase: fdps (128519904); geranylgeranyl diphosphate synthase, type III: ggps1 (128529471).
(2) Geranyl diphosphate + Isopentenyl diphosphate <=> trans,trans-Farnesyl diphosphate. Geranyl diphosphate + Isopentenyl diphosphate <=> Diphosphate + trans,trans-Farnesyl diphosphate (R02003, EC 2.5.1.10). Catalysed by farnesyl diphosphate synthase: fdps; geranylgeranyl diphosphate synthase, type III: ggps1.
(3) trans,trans-Farnesyl diphosphate + Isopentenyl diphosphate <=> Geranylgeranyl diphosphate. trans,trans-Farnesyl diphosphate + Isopentenyl diphosphate <=> Diphosphate + Geranylgeranyl diphosphate (R02061, EC 2.5.1.29). Catalysed by geranylgeranyl diphosphate synthase, type III: ggps1.

[Reaction sequence 4 (genes listed for only part of it)]
(1) trans,trans-Farnesyl diphosphate <=> Presqualene diphosphate. 2 trans,trans-Farnesyl diphosphate <=> Diphosphate + Presqualene diphosphate (R00702, EC 2.5.1.21). Catalysed by farnesyl-diphosphate farnesyltransferase: fdft1 (128511001).
(2) Presqualene diphosphate <=> Squalene. Presqualene diphosphate + NADPH + H+ <=> Diphosphate + Squalene + NADP+ (R02872, EC 2.5.1.21). Catalysed by farnesyl-diphosphate farnesyltransferase: fdft1.
(3) Squalene <=> (S)-2,3-Epoxysqualene. Squalene + Oxygen + [Reduced NADPH---hemoprotein reductase] <=> (S)-2,3-Epoxysqualene + [Oxidized NADPH---hemoprotein reductase] + H2O (R02874, EC 1.14.14.17). Catalysed by squalene monooxygenase: sqlea (128514271).
(4) (S)-2,3-Epoxysqualene <=> Lanosterol (R03199, EC 5.4.99.7). Catalysed by lanosterol synthase: lss (128524224).
(5) Lanosterol <=> 4,4-Dimethyl-5alpha-cholesta-8,14,24-trien-3beta-ol. Lanosterol + 3 [Reduced NADPH---hemoprotein reductase] + 3 Oxygen <=> 4,4-Dimethyl-5alpha-cholesta-8,14,24-trien-3beta-ol + Formate + 3 [Oxidized NADPH---hemoprotein reductase] + 4 H2O (R05640, EC 1.14.14.154). Catalysed by sterol 14alpha-demethylase: cyp51a1 (128542896).
(6) 4,4-Dimethyl-5alpha-cholesta-8,14,24-trien-3beta-ol <=> 14-Demethyllanosterol. 14-Demethyllanosterol + NADP+ <=> 4,4-Dimethyl-5alpha-cholesta-8,14,24-trien-3beta-ol + NADPH + H+ (R05639, EC 1.3.1.70). Catalysed by Delta14-sterol reductase: tm7sf2 (128505753); Delta14-sterol reductase (lamin-B receptor): lbr (128511608).
(7) 14-Demethyllanosterol <=> 4alpha-Methylzymosterol-4-carboxylate. 14-Demethyllanosterol + 6 Ferrocytochrome b5 + 3 Oxygen + 6 H+ <=> 4alpha-Methylzymosterol-4-carboxylate + 6 Ferricytochrome b5 + 4 H2O (R07509, EC 1.14.18.9). Catalysed by methylsterol monooxygenase: msmo1 (128508407).
(8) 4alpha-Methylzymosterol-4-carboxylate <=> 3-Keto-4-methylzymosterol. 4alpha-Methylzymosterol-4-carboxylate + NADP+ <=> 3-Keto-4-methylzymosterol + NADPH + H+ + CO2 (R07494, EC 1.1.1.170). Catalysed by sterol-4alpha-carboxylate 3-dehydrogenase (decarboxylating): nsdhl (128532071).
(9) 3-Keto-4-methylzymosterol <=> 4alpha-Methylzymosterol. 3-Keto-4-methylzymosterol + NADPH + H+ <=> 4alpha-Methylzymosterol + NADP+ (R07495, EC 1.1.1.270). Catalysed by 17beta-estradiol 17-dehydrogenase / 3beta-hydroxysteroid 3-dehydrogenase: hsd17b7 (128526949).
(10) 4alpha-Methylzymosterol <=> 4alpha-Carboxy-5alpha-cholesta-8,24-dien-3beta-ol. 4alpha-Methylzymosterol + 6 Ferrocytochrome b5 + 3 Oxygen + 6 H+ <=> 4alpha-Carboxy-5alpha-cholesta-8,24-dien-3beta-ol + 6 Ferricytochrome b5 + 4 H2O (R12403, EC 1.14.18.9). Catalysed by methylsterol monooxygenase: msmo1.
(11) 4alpha-Carboxy-5alpha-cholesta-8,24-dien-3beta-ol <=> Zymosterone. 4alpha-Carboxy-5alpha-cholesta-8,24-dien-3beta-ol + NADP+ <=> Zymosterone + NADPH + H+ + CO2 (R12404, EC 1.1.1.170). Catalysed by sterol-4alpha-carboxylate 3-dehydrogenase (decarboxylating): nsdhl.
(12) Zymosterone <=> Zymosterol. Zymosterone + NADPH + H+ <=> Zymosterol + NADP+ (R12405, EC 1.1.1.270). Catalysed by 17beta-estradiol 17-dehydrogenase / 3beta-hydroxysteroid 3-dehydrogenase: hsd17b7.
(13) Zymosterol <=> Fecosterol. Reaction R04427. No gene is listed for this step.
(14) Fecosterol => Episterol. Reaction R07497. No gene is listed for this step.
(15) Episterol <=> 5-Dehydroepisterol. Episterol + 2 Ferrocytochrome b5 + Oxygen + 2 H+ <=> 5-Dehydroepisterol + 2 Ferricytochrome b5 + 2 H2O (R07491, EC 1.14.19.20). Catalysed by Delta7-sterol 5-desaturase: sc5d (128507265).
(16) 5-Dehydroepisterol <=> Ergosta-5,7,22,24(28)-tetraen-3beta-ol. Reaction R07506. No gene is listed for this step.
(17) Ergosta-5,7,22,24(28)-tetraen-3beta-ol <=> Ergosterol. Reaction R05641. No gene is listed for this step.
(18) Ergosterol => Vitamin D2. Ergosterol + hn <=> Vitamin D2 (R03677). Non-enzymatic.

[Reaction sequence 5 (genes listed for only part of it)]
(1) D-Ribulose 1,5-bisphosphate <=> 2-Phosphoglycolate + 3-Phospho-D-glycerate. Reaction R03140. No gene is listed for this step.
(2) 2-Phosphoglycolate <=> Glycolate. 2-Phosphoglycolate + H2O <=> Glycolate + Orthophosphate (R01334, EC 3.1.3.18). Catalysed by phosphoglycolate phosphatase: pgp (128540892).
(3) Glycolate + Oxygen <=> Glyoxylate + Hydrogen peroxide (R00475, EC 1.1.3.15). Catalysed by (S)-2-hydroxy-acid oxidase: hao2 (128524240), hao1 (128535636).
(4) Hydrogen peroxide <=> Oxygen. 2 Hydrogen peroxide <=> Oxygen + 2 H2O (R00009, EC 1.11.1.6). Catalysed by catalase: cat (128511185).
(5) From the product of step 3: Glyoxylate + L-Glutamate <=> 2-Oxoglutarate + Glycine. Glycine + 2-Oxoglutarate <=> Glyoxylate + L-Glutamate (R00372, EC 2.6.1.44). Catalysed by alanine-glyoxylate transaminase / (R)-3-amino-2-methylpropionate-pyruvate transaminase: agxt2 (128507596); alanine-glyoxylate transaminase / serine-glyoxylate transaminase / serine-pyruvate transaminase: agxta (128526849), agxtb (128532674).
- Alternative to step 5: Glyoxylate => Glycine. L-Alanine + Glyoxylate <=> Pyruvate + Glycine (R00369, EC 2.6.1.44). Catalysed by alanine-glyoxylate transaminase / (R)-3-amino-2-methylpropionate-pyruvate transaminase: agxt2; alanine-glyoxylate transaminase / serine-glyoxylate transaminase / serine-pyruvate transaminase: agxta, agxtb.
(6) Glycine <=> L-Serine. 5,10-Methylenetetrahydrofolate + Glycine + H2O <=> Tetrahydrofolate + L-Serine (R00945, EC 2.1.2.1). Catalysed by glycine hydroxymethyltransferase: 128518418, shmt1 (128518420), 128519426, shmt2 (128526684).
(7) L-Serine + Glyoxylate <=> Hydroxypyruvate + Glycine (R00588, EC 2.6.1.45). Catalysed by alanine-glyoxylate transaminase / serine-glyoxylate transaminase / serine-pyruvate transaminase: agxta, agxtb.
(8) Hydroxypyruvate <=> D-Glycerate. D-Glycerate + NAD+ <=> Hydroxypyruvate + NADH + H+ (R01388, EC 1.1.1.81). Catalysed by glyoxylate/hydroxypyruvate reductase: grhprb (128508696), grhpra (128531477). Alternatively: D-Glycerate + NADP+ <=> Hydroxypyruvate + NADPH + H+ (R01392, EC 1.1.1.79, 1.1.1.81). Catalysed by glyoxylate/hydroxypyruvate reductase: grhprb, grhpra.
(9) D-Glycerate <=> 3-Phospho-D-glycerate. Reaction R01514. No gene is listed for this step.
(10) From the product of step 7: Glycine <=> Ammonia. Glycine + Tetrahydrofolate + NAD+ <=> 5,10-Methylenetetrahydrofolate + Ammonia + CO2 + NADH + H+ (R01221, EC 1.4.1.27). Catalysed by glycine cleavage system P protein (glycine dehydrogenase): gldc (128509355); dihydrolipoyl dehydrogenase: dldh (128518046); glycine cleavage system T protein (aminomethyltransferase): amt (128530345); glycine cleavage system H protein: gcsha (128527474), gcshb (128543075).

[Reaction sequence 6 (genes listed for only part of it)]
(1) Ammonia <=> L-Glutamine. ATP + L-Glutamate + Ammonia <=> ADP + Orthophosphate + L-Glutamine (R00253, EC 6.3.1.2). Catalysed by glutamine synthetase: glulc (128507281), glula (128513170), 128526593, 128526922.
(2) L-Glutamine <=> Carbamoyl phosphate. 2 ATP + L-Glutamine + HCO3- + H2O <=> 2 ADP + Orthophosphate + L-Glutamate + Carbamoyl phosphate (R00575, EC 6.3.5.5). Catalysed by carbamoyl-phosphate synthase / aspartate carbamoyltransferase / dihydroorotase: cad (128507838).
(3) Carbamoyl phosphate <=> L-Citrulline. Reaction R01398. No gene is listed for this step.
(4) L-Citrulline <=> N-(L-Arginino)succinate. ATP + L-Citrulline + L-Aspartate <=> AMP + Diphosphate + N-(L-Arginino)succinate (R01954, EC 6.3.4.5). Catalysed by argininosuccinate synthase: ass1 (128511736).
(5) N-(L-Arginino)succinate <=> L-Arginine. N-(L-Arginino)succinate <=> Fumarate + L-Arginine (R01086, EC 4.3.2.1). Catalysed by argininosuccinate lyase: asl (128507555).
(6) L-Arginine <=> CO2 + Ammonia. Reaction R13308. No gene is listed for this step.

[Further reactions]
- Obtusifoliol <=> 4alpha-Methyl-5alpha-ergosta-8,14,24(28)-trien-3beta-ol. Obtusifoliol + 3 [Reduced NADPH---hemoprotein reductase] + 3 Oxygen <=> 4alpha-Methyl-5alpha-ergosta-8,14,24(28)-trien-3beta-ol + Formate + 3 [Oxidized NADPH---hemoprotein reductase] + 4 H2O (R05731, EC 1.14.14.154). Catalysed by sterol 14alpha-demethylase: cyp51a1.
- 4alpha-Methyl-5alpha-ergosta-8,14,24(28)-trien-3beta-ol <=> 4alpha-Methylfecosterol. 4alpha-Methyl-5alpha-ergosta-8,14,24(28)-trien-3beta-ol + NADPH + H+ <=> 4alpha-Methylfecosterol + NADP+ (R07483, EC 1.3.1.70). Catalysed by Delta14-sterol reductase: tm7sf2.
- 4alpha-Methylfecosterol <=> 24-Methylenelophenol (R07484, EC 5.3.3.5). Catalysed by cholestenol Delta-isomerase: 128510085.
- Delta7-Avenasterol <=> 5-Dehydroavenasterol. Delta7-Avenasterol + 2 Ferrocytochrome b5 + Oxygen + 2 H+ <=> 5-Dehydroavenasterol + 2 Ferricytochrome b5 + 2 H2O (R07486, EC 1.14.19.20). Catalysed by Delta7-sterol 5-desaturase: sc5d.
- 5-Dehydroavenasterol <=> Isofucosterol (R07487, EC 1.3.1.21). Catalysed by 7-dehydrocholesterol reductase: dhcr7 (128542612).
- Isofucosterol <=> beta-Sitosterol. Isofucosterol + NADPH + H+ <=> beta-Sitosterol + NADP+ (R07488, EC 1.3.1.-). Catalysed by Delta24-sterol reductase: dhcr24 (128514747).
- 5-Dehydroepisterol <=> 24-Methylenecholesterol (R07492, EC 1.3.1.21). Catalysed by 7-dehydrocholesterol reductase: dhcr7.
- 24-Methylenecholesterol <=> Campesterol. 24-Methylenecholesterol + NADPH + H+ <=> Campesterol + NADP+ (R07493, EC 1.3.1.-). Catalysed by Delta24-sterol reductase: dhcr24.
- OPC8-CoA <=> trans-2-Enoyl-OPC8-CoA. OPC8-CoA + FAD <=> trans-2-Enoyl-OPC8-CoA + FADH2 (R07888, EC 1.3.3.6). Catalysed by acyl-CoA oxidase: acox1 (128526461), acox3 (128527186).
- 3-Oxo-OPC8-CoA <=> OPC6-CoA. OPC6-CoA + Acetyl-CoA <=> CoA + 3-Oxo-OPC8-CoA (R07891, EC 2.3.1.16). Catalysed by acetyl-CoA acyltransferase 1: acaa1.
- OPC6-CoA <=> trans-2-Enoyl-OPC6-CoA. OPC6-CoA + FAD <=> trans-2-Enoyl-OPC6-CoA + FADH2 (R07892, EC 1.3.3.6). Catalysed by acyl-CoA oxidase: acox1, acox3.
- 3-Oxo-OPC6-CoA <=> OPC4-CoA. OPC4-CoA + Acetyl-CoA <=> CoA + 3-Oxo-OPC6-CoA (R07895, EC 2.3.1.16). Catalysed by acetyl-CoA acyltransferase 1: acaa1.
- OPC4-CoA <=> trans-2-Enoyl-OPC4-CoA. OPC4-CoA + FAD <=> trans-2-Enoyl-OPC4-CoA + FADH2 (R07896, EC 1.3.3.6). Catalysed by acyl-CoA oxidase: acox1, acox3.
- 3-Oxo-OPC4-CoA <=> (+)-7-Isojasmonic acid CoA. (+)-7-Isojasmonic acid CoA + Acetyl-CoA <=> CoA + 3-Oxo-OPC4-CoA (R07899, EC 2.3.1.16). Catalysed by acetyl-CoA acyltransferase 1: acaa1.
- 3-Methyl-2-oxobutanoic acid <=> L-Valine. L-Valine + 2-Oxoglutarate <=> 3-Methyl-2-oxobutanoic acid + L-Glutamate (R01214, EC 2.6.1.42). Catalysed by branched-chain amino acid aminotransferase: bcat1 (128534635), bcat2 (128544093).
- (S)-3-Methyl-2-oxopentanoic acid <=> L-Isoleucine. L-Isoleucine + 2-Oxoglutarate <=> (S)-3-Methyl-2-oxopentanoic acid + L-Glutamate (R02199, EC 2.6.1.42). Catalysed by branched-chain amino acid aminotransferase: bcat1, bcat2.
- L-Glutamate <=> L-Glutamyl-tRNA(Glu). tRNA(Glu) + L-Glutamate + ATP <=> L-Glutamyl-tRNA(Glu) + Diphosphate + AMP (R05578, EC 6.1.1.17). Catalysed by glutamyl-tRNA synthetase: ears2 (128506729); bifunctional glutamyl/prolyl-tRNA synthetase: eprs1 (128535780).
- Riboflavin <=> FMN. ATP + Riboflavin <=> ADP + FMN (R00549, EC 2.7.1.26). Catalysed by riboflavin kinase: rfk (128530794).
- FMN <=> FAD. ATP + FMN <=> Diphosphate + FAD (R00161, EC 2.7.7.2). Catalysed by FAD synthetase: flad1 (128521009).
- 4-Hydroxybenzoate + all-trans-Polyprenyl diphosphate <=> 4-Hydroxy-3-polyprenylbenzoate. all-trans-Polyprenyl diphosphate + 4-Hydroxybenzoate <=> 4-Hydroxy-3-polyprenylbenzoate + Diphosphate (R05000, EC 2.5.1.39). Catalysed by 4-hydroxybenzoate polyprenyltransferase: coq2 (128509356).
- 2-Methoxy-6-all-trans-polyprenyl-1,4-benzoquinol <=> 5-Methoxy-2-methyl-3-(all-trans-polyprenyl)benzene-1,4-diol. S-Adenosyl-L-methionine + 2-Methoxy-6-all-trans-polyprenyl-1,4-benzoquinol <=> S-Adenosyl-L-homocysteine + 5-Methoxy-2-methyl-3-(all-trans-polyprenyl)benzene-1,4-diol (R09737, EC 2.1.1.201). Catalysed by 2-methoxy-6-polyprenyl-1,4-benzoquinol methylase: coq5 (128509463).
- D-Fructose 6-phosphate <=> D-Mannose 6-phosphate. D-Mannose 6-phosphate <=> D-Fructose 6-phosphate (R00772, EC 5.3.1.8). Catalysed by mannose-6-phosphate isomerase: mpi (128517067).
- D-Mannose 6-phosphate <=> D-Mannose 1-phosphate (R01818, EC 5.4.2.8). Catalysed by phosphomannomutase: pmm2 (128506807), pmm1 (128516207).
- D-Mannose 1-phosphate <=> GDP-mannose. GTP + D-Mannose 1-phosphate <=> Diphosphate + GDP-mannose (R00885, EC 2.7.7.13). Catalysed by mannose-1-phosphate guanylyltransferase: gmppb (128511673), gmppaa (128523889), gmppab (128526750).
- L-Galactose <=> L-Galactono-1,4-lactone. L-Galactose + NAD+ <=> L-Galactono-1,4-lactone + NADH + H+ (R07675, EC 1.1.1.122). Catalysed by D-threo-aldose 1-dehydrogenase: hsd17b14 (128545101).
- L-Methionine <=> S-Adenosyl-L-methionine. Orthophosphate + Diphosphate + S-Adenosyl-L-methionine <=> ATP + L-Methionine + H2O (R00177, EC 2.5.1.6). Catalysed by S-adenosylmethionine synthetase: mat2b (128508057), mat2ab (128508944), mat1a (128528572), mat2aa (128545368), mat2al (128545440).
- L-Tryptophan <=> Tryptamine. L-Tryptophan <=> Tryptamine + CO2 (R00685, EC 4.1.1.105, 4.1.1.28). Catalysed by aromatic-L-amino-acid/L-tryptophan decarboxylase: ddc (128519791).
- Acetyl-CoA + Oxaloacetate <=> Citrate. Citrate + CoA <=> Acetyl-CoA + H2O + Oxaloacetate (R00351, EC 2.3.3.1). Catalysed by citrate synthase: cs (128510394).
- (S)-Malate <=> Oxaloacetate. (S)-Malate + NAD+ <=> Oxaloacetate + NADH + H+ (R00342, EC 1.1.1.37). Catalysed by malate dehydrogenase: mdh1aa (128507075), mdh1ab (128536155); malate dehydrogenase: mdh2 (128505511).
- Amylose <=> Starch (R02110, EC 2.4.1.18). Catalysed by 1,4-alpha-glucan branching enzyme: gbe1b (128533187).
- L-Aspartate <=> beta-Alanine. L-Aspartate <=> beta-Alanine + CO2 (R00489, EC 4.1.1.15). Catalysed by glutamate decarboxylase: gad3 (128512924), gad2 (128520249), gad1a (128524594), gad1b (128527097).
- dTDP-glucose <=> dTDP-4-oxo-6-deoxy-D-glucose. dTDP-glucose <=> dTDP-4-oxo-6-deoxy-D-glucose + H2O (R06513, EC 4.2.1.46). Catalysed by dTDP-glucose 4,6-dehydratase: 128526078.
- Phenylpyruvate <=> L-Phenylalanine. L-Phenylalanine + 2-Oxoglutarate <=> Phenylpyruvate + L-Glutamate (R00694, EC 2.6.1.1, 2.6.1.5). Catalysed by tyrosine aminotransferase: tat (128527546); aspartate aminotransferase, cytoplasmic: got1 (128529497), got1l1 (128529764); aspartate aminotransferase, mitochondrial: got2a (128528308).
- 24-Methylenecholesterol <=> 24-epi-Campesterol. 24-Methylenecholesterol + NADPH + H+ <=> 24-epi-Campesterol + NADP+ (R11096, EC 1.3.1.-). Catalysed by Delta24-sterol reductase: dhcr24.
- trans,trans-Farnesyl diphosphate <=> ditrans,polycis-Polyprenyl diphosphate. trans,trans-Farnesyl diphosphate + n Isopentenyl diphosphate <=> ditrans,polycis-Polyprenyl diphosphate + n Diphosphate (R05556, EC 2.5.1.87). Catalysed by ditrans,polycis-polyprenyl diphosphate synthase: dhdds (128513887); dehydrodolichyl diphosphate syntase complex subunit NUS1: nus1 (128514701).
- trans,trans-Farnesyl diphosphate <=> all-trans-Decaprenyl diphosphate. trans,trans-Farnesyl diphosphate + 7 Isopentenyl diphosphate <=> all-trans-Decaprenyl diphosphate + 7 Diphosphate (R09249, EC 2.5.1.91). Catalysed by decaprenyl-diphosphate synthase subunit 1: pdss1 (128519924); decaprenyl-diphosphate synthase subunit 2: pdss2 (128529421).
- trans,trans-Farnesyl diphosphate <=> S-Farnesyl protein. trans,trans-Farnesyl diphosphate + Protein-cysteine <=> S-Farnesyl protein + Diphosphate (R09844, EC 2.5.1.58). Catalysed by protein farnesyltransferase subunit beta: fntb (128514980); protein farnesyltransferase/geranylgeranyltransferase type-1 subunit alpha: fnta (128531311).
- S-Farnesyl protein <=> Protein C-terminal S-farnesyl-L-cysteine. S-Farnesyl protein + H2O <=> Protein C-terminal S-farnesyl-L-cysteine + Peptide (R09845, EC 3.4.24.84). Catalysed by STE24 endopeptidase: zmpste24 (128535807); intramembrane prenyl-peptidase: rce1a (128530768).
- Protein C-terminal S-farnesyl-L-cysteine <=> Protein C-terminal S-farnesyl-L-cysteine methyl ester. S-Adenosyl-L-methionine + Protein C-terminal S-farnesyl-L-cysteine <=> S-Adenosyl-L-homocysteine + Protein C-terminal S-farnesyl-L-cysteine methyl ester (R04496, EC 2.1.1.100). Catalysed by protein-S-isoprenylcysteine O-methyltransferase: icmt (128510820).
- Farnesylcysteine <=> 2-trans,6-trans-Farnesal. Farnesylcysteine + Oxygen + H2O <=> 2-trans,6-trans-Farnesal + L-Cysteine + Hydrogen peroxide (R09562, EC 1.8.3.5, 1.8.3.6). Catalysed by prenylcysteine oxidase / farnesylcysteine lyase: pcyox1 (128545592), 128545593.
- Lanosterol <=> 4,4-Dimethyl-5alpha-cholesta-8,14,24-trien-3beta-ol. Lanosterol + 6 Reduced ferredoxin + 6 H+ + 3 Oxygen <=> 4,4-Dimethyl-5alpha-cholesta-8,14,24-trien-3beta-ol + Formate + 6 Oxidized ferredoxin + 4 H2O (R12323, EC 1.14.15.36). Catalysed by sterol 14alpha-demethylase: cyp51a1.
- Zymosterol <=> 5alpha-Cholest-8-en-3beta-ol. Zymosterol + NADPH + H+ <=> 5alpha-Cholest-8-en-3beta-ol + NADP+ (R07498, EC 1.3.1.72). Catalysed by Delta24-sterol reductase: dhcr24.
- Acyl-carrier protein + Malonyl-CoA <=> Malonyl-[acyl-carrier protein]. Malonyl-CoA + Acyl-carrier protein <=> CoA + Malonyl-[acyl-carrier protein] (R01626, EC 2.3.1.39). Catalysed by [acyl-carrier-protein] S-malonyltransferase: mcat (128533880).
- Acetyl-CoA + Oxaloacetate <=> Citrate. ATP + Citrate + CoA <=> ADP + Orthophosphate + Acetyl-CoA + Oxaloacetate (R00352, EC 2.3.3.8). Catalysed by ATP citrate (pro-S)-lyase: 128541104, aclya (128544513).
- Acetyl-CoA <=> Malonyl-CoA. ATP + Acetyl-CoA + HCO3- <=> ADP + Orthophosphate + Malonyl-CoA (R00742, EC 6.4.1.2). Catalysed by acetyl-CoA carboxylase / biotin carboxylase 2: acacb (128509164); acetyl-CoA carboxylase / biotin carboxylase 1: acaca (128512497).
- Acetaldehyde <=> Acetate. Acetaldehyde + NAD+ + H2O <=> Acetate + NADH + H+ (R00710, EC 1.2.1.3). Catalysed by aldehyde dehydrogenase (NAD+): aldh3a2b (128507794), 128509103, aldh3a2a (128532593), 128533737, aldh16a1 (128545026); aldehyde dehydrogenase family 9 member A1: aldh9a1a.1 (128530035), aldh9a1b (128530409); aldehyde dehydrogenase family 7 member A1: aldh7a1 (128545620).
- Acetate <=> Acetyl-CoA. ATP + Acetate + CoA <=> AMP + Diphosphate + Acetyl-CoA (R00235, EC 6.2.1.1). Catalysed by acetyl-CoA synthetase: acss2 (128510389), acss2l (128513290), acss1 (128535676).
- Propanoyl-CoA + Acetyl-CoA <=> 2-Methylacetoacetyl-CoA. Propanoyl-CoA + Acetyl-CoA <=> CoA + 2-Methylacetoacetyl-CoA (R00927, EC 2.3.1.16). Catalysed by acetyl-CoA acyltransferase 2: acaa2; acetyl-CoA acyltransferase: hadhb; acetyl-CoA acyltransferase 1: acaa1.
- cis-beta-D-Glucosyl-2-hydroxycinnamate <=> cis-2-Hydroxycinnamate. cis-beta-D-Glucosyl-2-hydroxycinnamate + H2O <=> cis-2-Hydroxycinnamate + D-Glucose (R04998, EC 3.2.1.21). Catalysed by beta-glucosidase: gba3 (128527051).
- Acetaldehyde <=> Acetate. Acetaldehyde + NADP+ + H2O <=> Acetate + NADPH + H+ (R00711, EC 1.2.1.5). Catalysed by aldehyde dehydrogenase (NAD(P)+): aldh3b1 (128544773).
- Very-long-chain acyl-CoA + Malonyl-CoA <=> Very-long-chain 3-oxoacyl-CoA. Very-long-chain acyl-CoA + Malonyl-CoA <=> Very-long-chain 3-oxoacyl-CoA + CO2 + CoA (R10825, EC 2.3.1.199). Catalysed by elongation of very long chain fatty acids protein 6: elovl6 (128531893), zgc:92749 (128541395); elongation of very long chain fatty acids protein 2: elovl2 (128514042); elongation of very long chain fatty acids protein 5: elovl5 (128528696); elongation of very long chain fatty acids protein 1: elovl1a (128513289), elovl1b (128542713); elongation of very long chain fatty acids protein 4: elovl4b (128510277), elovl4a (128520765), elovl8b (128530737); elongation of very long chain fatty acids protein 7: elovl7a (128529696), elovl7b (128545723).
- Malonyl-CoA <=> Dodecanoyl-[acyl-carrier protein]. Malonyl-CoA + Acetyl-CoA <=> Dodecanoyl-[acyl-carrier protein] (R11671). Catalysed by [acyl-carrier-protein] S-malonyltransferase: mcat.
- 4-Hydroxybenzoate + all-trans-Nonaprenyl diphosphate <=> 3-Nonaprenyl-4-hydroxybenzoate. all-trans-Nonaprenyl diphosphate + 4-Hydroxybenzoate <=> Diphosphate + 3-Nonaprenyl-4-hydroxybenzoate (R07273, EC 2.5.1.39). Catalysed by 4-hydroxybenzoate polyprenyltransferase: coq2.
- L-Aspartate <=> Oxaloacetate. L-Aspartate + 2-Oxoglutarate <=> Oxaloacetate + L-Glutamate (R00355, EC 2.6.1.1). Catalysed by aspartate aminotransferase, cytoplasmic: got1, got1l1; aspartate aminotransferase, mitochondrial: got2a.
- Pyruvate <=> Phosphoenolpyruvate. ATP + Pyruvate <=> ADP + Phosphoenolpyruvate (R00200, EC 2.7.1.40). Catalysed by pyruvate kinase: pkmb (128511797), pklr (128519822), pkma (128527685).
- Pyruvate <=> Acetyl-CoA. Pyruvate + CoA + NAD+ <=> Acetyl-CoA + CO2 + NADH + H+ (R00209, EC 1.2.1.104). Catalysed by pyruvate dehydrogenase E1 component subunit alpha: pdha1a (128512150), pdha1b (128513787); pyruvate dehydrogenase E1 component subunit beta: pdhb (128511697); dihydrolipoyl dehydrogenase: dldh; pyruvate dehydrogenase E2 component (dihydrolipoyllysine-residue acetyltransferase): dlat (128507915).

Name of this pathway: Biosynthesis of secondary metabolites - Clarias gariepinus (North African catfish)
KEGG pathway cgar01110
Class: Pathway map
